Path2Models BMID000000141014: Amino sugar and nucleotide sugar metabolism
Organism: Enterobacter asburiae (strain LF7a)
49 reactions and 51 genes.
The model assigns no subsystems; reactions are grouped by the KEGG pathway of their KEGG reaction, so a group may be only a fragment of its pathway. Arrows are two-way because the pipeline did not curate directions.

reaction | equation | compartment | EC | gene rule | PMID
GDP-L-fucose:NADP+ 4-oxidoreductase (3,5-epimerizing) | H(+) + GDP-4-dehydro-6-deoxy-alpha-D-mannose(2-) + NADPH <-> GDP-beta-L-fucose(2-) + NADP(+) | intracellular | 1.1.1.271 | Entas_2819 | -
UDP-N-acetylmuramate:NADP+ oxidoreductase | H(+) + UDP-N-acetyl-3-O-(1-carboxylatovinyl)-alpha-D-glucosamine + NADPH <-> NADP(+) + UDP-N-acetyl-alpha-D-muramate | intracellular | 1.1.1.158 | Entas_4227 | -
UDP-N-acetylmuramate:NADP+ oxidoreductase | H(+) + NADH(2-) + UDP-N-acetyl-3-O-(1-carboxylatovinyl)-alpha-D-glucosamine <-> UDP-N-acetyl-alpha-D-muramate + NAD(+) | intracellular | 1.1.1.158 | Entas_4227 | -
UDP-glucose:NAD+ 6-oxidoreductase | H2O + UDP-D-glucose(2-) + 2 NAD(+) <-> 3 H(+) + 2 NADH(2-) + UDP-alpha-D-glucuronate(3-) | intracellular | 1.1.1.22 | Entas_2796 | -
UDP-N-acetyl-D-mannosamine:NAD+ 1-oxidoreductase | H2O + 2 NAD(+) + UDP-N-acetyl-alpha-D-mannosamine <-> 3 H(+) + 2 NADH(2-) + UDP-N-acetyl-alpha-D-mannosaminouronate | intracellular | 1.1.1.336 | Entas_4282 | -
R07658 | NAD(+) + UDP-alpha-D-glucuronate(3-) <-> NADH(2-) + CO(2) + UDP-beta-L-threo-pentopyranos-4-ulose(2-) | intracellular | 1.1.1.305 | Entas_4174 | -
R07659 | UDP-4-amino-4-deoxy-beta-L-arabinose + 2-oxoglutarate <-> UDP-beta-L-threo-pentopyranos-4-ulose(2-) + L-glutamate | intracellular | 2.6.1.87 | Entas_4176 | -
L-glutamine:D-fructose-6-phosphate isomerase (deaminating) | L-glutamine zwitterion + beta-D-fructofuranose 6-phosphate(2-) <-> 2-ammonio-2-deoxy-D-glucopyranose 6-phosphate(1-) + L-glutamate | intracellular | 2.6.1.16 | Entas_4443 or Entas_1173 or Entas_1654 | -
D-glucosamine-6-phosphate aminohydrolase (ketol isomerizing) | H2O + 2-ammonio-2-deoxy-D-glucopyranose 6-phosphate(1-) <-> NH4(+) + beta-D-fructofuranose 6-phosphate(2-) | intracellular | 3.5.99.6 | Entas_1173 or Entas_1654 or Entas_4443 | -
alpha-D-Glucose 6-phosphate ketol-isomerase | beta-D-fructofuranose 6-phosphate(2-) <-> alpha-D-glucose 6-phosphate(2-) | intracellular | 5.3.1.9 | Entas_0252 | -
Protein-N(pai)-phosphohistidine:sugar N(pai)-phosphotransferase | 2 H(+) + alpha-D-glucose 6-phosphate(2-) + Protein histidine <-> D-glucopyranose + Protein N(pi)-phospho-L-histidine | intracellular | 2.7.1.69 | Entas_1634 or Entas_1849 or Entas_3151 or Entas_3244 or Entas_3810 | -
Protein-N(pai)-phosphohistidine:sugar N(pai)-phosphotransferase | 2 H(+) + D-mannopyranose 6-phosphate(2-) + Protein histidine <-> D-mannopyranose + Protein N(pi)-phospho-L-histidine | intracellular | 2.7.1.69 | Entas_2524 or Entas_2525 or Entas_2526 | -
Protein-N(pai)-phosphohistidine:sugar N(pai)-phosphotransferase | 2 H(+) + N-acetyl-beta-muramate 6-phosphate + Protein histidine <-> N-acetylmuramate + Protein N(pi)-phospho-L-histidine | intracellular | 2.7.1.69 | Entas_3151 | -
Protein-N(pai)-phosphohistidine:sugar N(pai)-phosphotransferase | 2 H(+) + N-acetyl-D-glucosamine 6-phosphate + Protein histidine <-> N-acetyl-D-glucosamine + Protein N(pi)-phospho-L-histidine | intracellular | 2.7.1.69 | Entas_1174 or Entas_3424 | -
D-Mannitol:NAD+ 2-oxidoreductase | H(+) + N-acetyl-D-glucosamine 6-phosphate + ADP <-> N-acetyl-D-glucosamine + ATP | intracellular | 2.7.1.59 | Entas_1653 | -
chitobiose N-acetylglucosaminohydrolase | N,N'-diacetylchitobiose + H2O <-> 2 N-acetyl-D-glucosamine | intracellular | 3.2.1.52 | Entas_0468 or Entas_1640 | -
D-Mannitol:NAD+ 2-oxidoreductase | H2O + chitin <-> N-acetyl-D-glucosamine + chitin | intracellular | 3.2.1.14 | Entas_1371 or Entas_1695 | -
[1,4-(N-Acetyl-beta-D-glucosaminyl)]n glycanohydrolase | H2O + chitin <-> N-acetyl-D-glucosaminide + chitin | intracellular | 3.2.1.14 | Entas_1371 or Entas_1695 | -
ATP:D-mannose 6-phosphotransferase | H(+) + D-mannopyranose 6-phosphate(2-) + ADP <-> D-mannopyranose + ATP | intracellular | 2.7.1.1, 2.7.1.7 | Entas_2524 or Entas_2525 or Entas_2526 | -
alpha-D-Glucose 1-phosphate 1,6-phosphomutase | alpha-D-glucose 6-phosphate(2-) <-> alpha-D-glucose 1-phosphate(2-) | intracellular | 5.4.2.10, 5.4.2.2, 5.4.2.5, 5.4.2.6, 5.4.2.8 | Entas_1183 | -
UTP:alpha-D-glucose-1-phosphate uridylyltransferase | H(+) + diphosphate(3-) + UDP-D-glucose(2-) <-> H(+) + UTP (3-) + alpha-D-glucose 1-phosphate(2-) | intracellular | 2.7.7.9 | Entas_2412 or Entas_2809 | -
UDP-glucose:alpha-D-galactose-1-phosphate uridylyltransferase | alpha-D-galactose 1-phosphate(2-) + UDP-D-glucose(2-) <-> alpha-D-glucose 1-phosphate(2-) + UDP-alpha-D-galactose | intracellular | 2.7.7.12 | Entas_1230 | -
ATP:alpha-D-glucose-1-phosphate adenylyltransferase | H(+) + ATP + alpha-D-glucose 1-phosphate(2-) <-> diphosphate(3-) + ADP-D-glucose | intracellular | 2.7.7.27 | Entas_4128 | -
GTP:alpha-D-mannose-1-phosphate guanylyltransferase | H(+) + GTP + alpha-D-mannose 1-phosphate(2-) <-> diphosphate(3-) + GDP-alpha-D-mannose | intracellular | 2.7.7.13 | Entas_2816 | -
GDP-mannose 4,6-hydro-lyase (GDP-4-dehydro-6-deoxy-D-mannose-forming) | H2O + GDP-4-dehydro-6-deoxy-alpha-D-mannose(2-) <-> GDP-alpha-D-mannose | intracellular | 4.2.1.47 | Entas_2820 | -
GDP:D-mannose-1-phosphate guanylyltransferase | H(+) + GDP-alpha-D-mannose + phosphate <-> H(+) + GDP(2-) + alpha-D-mannose 1-phosphate(2-) | intracellular | 2.7.7.22 | Entas_2816 | -
D-mannose 6-phosphate 1,6-phosphomutase | alpha-D-mannose 1-phosphate(2-) <-> D-mannopyranose 6-phosphate(2-) | intracellular | 5.4.2.8 | Entas_2815 | -
D-mannose-6-phosphate aldose-ketose-isomerase | beta-D-fructofuranose 6-phosphate(2-) <-> D-mannopyranose 6-phosphate(2-) | intracellular | 5.3.1.8 | Entas_1853 | -
UTP:N-acetyl-alpha-D-glucosamine-1-phosphate uridylyltransferase | H(+) + diphosphate(3-) + UDP-N-acetyl-alpha-D-glucosamine(2-) <-> H(+) + UTP (3-) + N-acetyl-alpha-D-glucosamine 1-phosphate(2-) | intracellular | 2.7.7.23 | Entas_4442 | -
Acetyl-CoA:D-glucosamine-1-phosphate N-acetyltransferase | H(+) + CoA + N-acetyl-alpha-D-glucosamine 1-phosphate(2-) <-> acetyl-CoA(4-) + alpha-D-glucosamine 1-phosphate(1-) | intracellular | 2.3.1.157 | Entas_4442 | -
acetyl-CoA:D-glucosamine-6-phosphate N-acetyltransferase | H(+) + CoA + N-acetyl-D-glucosamine 6-phosphate <-> acetyl-CoA(4-) + 2-ammonio-2-deoxy-D-glucopyranose 6-phosphate(1-) | intracellular | 2.3.1.4 | Entas_1172 | -
N-Acetyl-D-glucosamine-6-phosphate amidohydrolase | H2O + N-acetyl-D-glucosamine 6-phosphate <-> acetate + 2-ammonio-2-deoxy-D-glucopyranose 6-phosphate(1-) | intracellular | 3.5.1.25 | Entas_1172 | -
D-Glucosamine 1-phosphate 1,6-phosphomutase | alpha-D-glucosamine 1-phosphate(1-) <-> 2-ammonio-2-deoxy-D-glucopyranose 6-phosphate(1-) | intracellular | 5.4.2.10, 5.4.2.2 | Entas_3861 | -
UTP:alpha-D-galactose-1-phosphate uridylyltransferase | H(+) + diphosphate(3-) + UDP-alpha-D-galactose <-> H(+) + UTP (3-) + alpha-D-galactose 1-phosphate(2-) | intracellular | 2.7.7.10 | Entas_1230 | -
ATP:D-galactose 1-phosphotransferase | H(+) + alpha-D-galactose 1-phosphate(2-) + ADP <-> ATP + D-galactopyranose | intracellular | 2.7.1.6 | Entas_1229 | -
UDP-glucose 4-epimerase | UDP-D-glucose(2-) <-> UDP-alpha-D-galactose | intracellular | 5.1.3.2 | Entas_0837 or Entas_1231 | -
ATP:alpha-D-glucose 6-phosphotransferase | H(+) + alpha-D-glucose 6-phosphate(2-) + ADP <-> ATP + alpha-D-glucose | intracellular | 2.7.1.1, 2.7.1.2 | Entas_3127 | -
Polyphosphate:D-glucose 6-phosphotransferase | an oligophosphate + alpha-D-glucose <-> an oligophosphate + alpha-D-glucose 6-phosphate(2-) | intracellular | 2.7.1.63 | Entas_3127 | -
ATP:D-fructose 6-phosphotransferase | H(+) + ADP + beta-D-fructofuranose 6-phosphate(2-) <-> beta-D-fructofuranose + ATP | intracellular | 2.7.1.1, 2.7.1.4 | Entas_0892 or Entas_2261 | -
UDP-glucuronate 4-epimerase | UDP-alpha-D-galacturonate <-> UDP-alpha-D-glucuronate(3-) | intracellular | 5.1.3.6 | Entas_2795 | -
UDP-N-acetyl-D-glucosamine 2-epimerase | H2O + UDP-N-acetyl-alpha-D-glucosamine(2-) <-> H(+) + UDP + N-acetyl-alpha-D-mannosamine | intracellular | 3.2.1.-, 3.2.1.183, 5.1.3.14 | Entas_4283 | -
ATP:N-acyl-D-mannosamine 6-phosphotransferase | H(+) + N-acetyl-D-mannosamine-6-phosphate + ADP <-> ATP + N-acetyl-alpha-D-mannosamine | intracellular | 2.7.1.59, 2.7.1.60 | Entas_3910 | -
D-Mannitol:NAD+ 2-oxidoreductase | pyruvate + N-acetyl-alpha-D-mannosamine <-> N-acetylneuraminate | intracellular | 4.1.3.3 | Entas_3913 | -
R07660 | H(+) + UDP-4-deoxy-4-formamido-beta-L-arabinose + (6S)-5,6,7,8-tetrahydrofolate <-> UDP-4-amino-4-deoxy-beta-L-arabinose + 10-formyltetrahydrofolate(2-) | intracellular | 2.1.2.13 | Entas_4174 | -
UDP-4-deoxy-4-formamido-L-arabinose:undecaprenyl-phosphate 4-deoxy-4-formamido-L-arabinosyltransferase | UDP-4-deoxy-4-formamido-beta-L-arabinose + ditrans,octacis-undecaprenyl phosphate <-> 4-deoxy-4-formamido-alpha-L-arabinopyranosyl di-trans,octa-cis-undecaprenyl phosphate + UDP | intracellular | 2.4.2.-, 2.7.8.30, 2.7.8.- | Entas_4175 | -
UDP-N-acetyl-D-glucosamine 2-epimerase | UDP-N-acetyl-alpha-D-glucosamine(2-) <-> UDP-N-acetyl-alpha-D-mannosamine | intracellular | 5.1.3.14 | Entas_4283 | -
Phosphoenolpyruvate:UDP-N-acetyl-D-glucosamine 1-carboxyvinyl-transferase | UDP-N-acetyl-alpha-D-glucosamine(2-) + phosphoenolpyruvate <-> UDP-N-acetyl-3-O-(1-carboxylatovinyl)-alpha-D-glucosamine + phosphate | intracellular | 2.5.1.7 | Entas_3876 | -
N-Acetyl-D-glucosamine 6-phosphate 2-epimerase | N-acetyl-D-glucosamine 6-phosphate <-> N-acetyl-D-mannosamine-6-phosphate | intracellular | 5.1.3.9 | Entas_3911 | -
N-acetylmuramate 6-phosphate hydro-lyase (N-acetyl-D-glucosamine 6-phosphate forming) | (R)-lactate + N-acetyl-D-glucosamine 6-phosphate <-> N-acetyl-beta-muramate 6-phosphate + H2O | intracellular | 4.2.1.126 | Entas_3276 | -